One subsystem of Lactobacillus paracollinoides DSM 15502 = JCM 11969 (Tjmoutinho/Lactobacillus), a genome-scale metabolic model of Secundilactobacillus paracollinoides DSM 15502 = JCM 11969: 12 reactions and 16 genes.
The model file names no subsystems; reactions are grouped by the subsystem or pathway that their identifiers have in BiGG, VMH, KEGG or MetaCyc, so a group may be only a fragment of its pathway.

reaction | equation | compartment | EC | gene rule | PMID
L-Tyrosine:2-oxoglutarate aminotransferase | 2-Oxoglutarate + L-Tyrosine <-> L-Glutamate + p-hydroxyphenylpyruvate | cytosol | 2.6.1.1, 2.6.1.5, 2.6.1.57 | (1423785_._3_._peg_._1690 or 1423785_._3_._peg_._2358 or 1423785_._3_._peg_._2416 or 1423785_._3_._peg_._260 or 1423785_._3_._peg_._2952 or 1423785_._3_._peg_._322 or 1423785_._3_._peg_._3315 or 1423785_._3_._peg_._3837 or 1423785_._3_._peg_._813) or 1423785_._3_._peg_._4020 | -
O-Succinylbenzoate:CoA ligase (AMP-forming) | ATP + CoA + Succinylbenzoate -> PPi + AMP + H+ + Succinylbenzoyl-CoA | cytosol | 6.2.1.26 | 1423785_._3_._peg_._1763 | -
4-(2-carboxyphenyl)-4-oxobutanoyl-CoA dehydratase (cyclizing) | H+ + Succinylbenzoyl-CoA -> H2O + 1,4-Dihydroxy-2-naphthoyl-CoA | cytosol | 4.1.3.36 | 1423785_._3_._peg_._1764 | -
Chorismate hydroxymutase | Chorismate <-> Isochorismate | cytosol | 5.4.4.2, 5.4.99.6 | 1423785_._3_._peg_._1869 or 1423785_._3_._peg_._1869 or 1423785_._3_._peg_._1869 | -
2-succinyl-5-enolpyruvyl-6-hydroxy-3-cyclohexene-1-carboxylate synthase | 2-Oxoglutarate + H+ + Isochorismate -> CO2 + 2-Succinyl-5-enolpyruvyl-6-hydroxy-3-cyclohexene-1-carboxylate | cytosol | 2.2.1.9 | 1423785_._3_._peg_._1870 or 1423785_._3_._peg_._1871 | -
2-succinyl-6-hydroxy-2,4-cyclohexadiene-1-carboxylate synthase | 2-Succinyl-5-enolpyruvyl-6-hydroxy-3-cyclohexene-1-carboxylate -> Pyruvate + SHCHC | cytosol | 4.2.99.20 | 1423785_._3_._peg_._1872 | -
all-trans-octaprenyl-diphosphate:4-hydroxybenzoate 3-octaprenyltransferase | 4-Hydroxybenzoate + Farnesylfarnesylgeraniol -> PPi + H+ + 3-Octaprenyl-4-hydroxybenzoate | cytosol | 2.5.1.-, 2.5.1.39 | - | -
3-octaprenyl-4-hydroxybenzoate carboxy-lyase | H+ + 3-Octaprenyl-4-hydroxybenzoate -> CO2 + 2-Octaprenylphenol | cytosol | 4.1.1.- | - | -
S-adenosyl-L-methionine:3-(all-trans-octaprenyl)benzene-1,2-diol 2-O-methyltransferase | S-Adenosyl-L-methionine + 2-Octaprenyl-6-hydroxyphenol -> S-Adenosyl-homocysteine + H+ + 2-Octaprenyl-6-methoxyphenol | cytosol | 2.1.1.222 | - | -
rxn03397_c | S-Adenosyl-L-methionine + 2-Octaprenyl-6-methoxy-1,4-benzoquinone -> S-Adenosyl-homocysteine + H+ + 2-Octaprenyl-3-methyl-6-methoxy-1,4-benzoquinone | cytosol | 2.1.1.201 | - | -
2-Octaprenyl-3-methyl-6-methoxy-1,4-benzoquinone ,NADPH2:oxygen oxidoreductase | NADPH + O2 + H+ + 2-Octaprenyl-3-methyl-6-methoxy-1,4-benzoquinone -> H2O + NADP + 2-Octaprenyl-3-methyl-5-hydroxy-6-methoxy-1,4-benzoquinone | cytosol | 1.14.13.- | - | -
3-demethylubiquinone-9 3-o-methyltransferase | S-Adenosyl-L-methionine + 2-Octaprenyl-3-methyl-5-hydroxy-6-methoxy-1,4-benzoquinone -> S-Adenosyl-homocysteine + H+ + Ubiquinone-8 | cytosol | 2.1.1.64 | - | -

Genes: 1423785_._3_._peg_._1872, 1423785_._3_._peg_._1690, 1423785_._3_._peg_._2358, 1423785_._3_._peg_._2416, 1423785_._3_._peg_._260, 1423785_._3_._peg_._2952, 1423785_._3_._peg_._322, 1423785_._3_._peg_._3315, 1423785_._3_._peg_._3837, 1423785_._3_._peg_._813, 1423785_._3_._peg_._4020, 1423785_._3_._peg_._1870, 1423785_._3_._peg_._1871, 1423785_._3_._peg_._1764, 1423785_._3_._peg_._1763, 1423785_._3_._peg_._1869

Subsystem: Ubiquinone and other terpenoid-quinone biosynthesis